# RNA degradation - Mesorhizobium sp. INR15
KEGG pathway meir03018
Organism: Mesorhizobium sp. INR15 (Prokaryotes > Bacteria > Alphaproteobacteria > Hyphomicrobiales)
The steps and any description are KEGG's general ones. This genome's genes are matched to them by orthology.
Only part of this genome's gene assignments is listed here.
Class: Genetic Information Processing > Folding, sorting and degradation

## Genes
- rho (GA829_04845): transcription termination factor Rho [K03628]
- groL (GA829_15060): chaperonin GroEL [K04077; EC 5.6.1.7]
- groL (GA829_26100): chaperonin GroEL [K04077; EC 5.6.1.7]
- ppk2 (GA829_25085): polyphosphate kinase [K22468; EC 2.7.4.34]
- ppk2 (GA829_32370): polyphosphate kinase [K22468; EC 2.7.4.34]
